A KEGG organism pathway
Organism: Corynebacterium auriscanis (Prokaryotes > Bacteria > Actinomycetota > Corynebacterium)
Derived from the reference map by orthology, which does not show that the pathway is active here.
Only part of this genome's gene assignments is listed here. (part 4 of 5)

## Further reactions
* 5-Oxopentanoate <=> Glutarate. 5-Oxopentanoate + NAD+ + H2O <=> Glutarate + NADH + H+ (R02401, EC 1.2.1.20). Catalysed by succinate-semialdehyde dehydrogenase / glutarate-semialdehyde dehydrogenase: gabD1 (CAURIC_02735), gabD2 (CAURIC_07830), gabD3 (CAURIC_09110).
* Glutaryl-CoA <=> Crotonoyl-CoA. Glutaryl-CoA + Electron-transferring flavoprotein <=> Crotonoyl-CoA + Reduced electron-transferring flavoprotein + CO2 (R02488, EC 1.3.8.6). Catalysed by glutaryl-CoA dehydrogenase: mmgC1 (CAURIC_01450).
* 3-Ketoglutaryl-[acp] methyl ester <=> 3-Hydroxyglutaryl-[acp] methyl ester. 3-Ketoglutaryl-[acp] methyl ester + NADPH + H+ <=> 3-Hydroxyglutaryl-[acp] methyl ester + NADP+ (R10116, EC 1.1.1.100). Catalysed by 3-oxoacyl-[acyl-carrier protein] reductase: fabG2.
* 3-Ketopimeloyl-[acp] methyl ester <=> 3-Hydroxypimeloyl-[acp] methyl ester. 3-Ketopimeloyl-[acp] methyl ester + NADPH + H+ <=> 3-Hydroxypimeloyl-[acp] methyl ester + NADP+ (R10120, EC 1.1.1.100). Catalysed by 3-oxoacyl-[acyl-carrier protein] reductase: fabG2.
* 2-Methoxy-6-all-trans-polyprenyl-1,4-benzoquinol <=> 5-Methoxy-2-methyl-3-(all-trans-polyprenyl)benzene-1,4-diol. S-Adenosyl-L-methionine + 2-Methoxy-6-all-trans-polyprenyl-1,4-benzoquinol <=> S-Adenosyl-L-homocysteine + 5-Methoxy-2-methyl-3-(all-trans-polyprenyl)benzene-1,4-diol (R09737, EC 2.1.1.201). Catalysed by demethylmenaquinone methyltransferase / 2-methoxy-6-polyprenyl-1,4-benzoquinol methylase: ubiE.
* UDP-glucose <=> UDP-glucuronate. UDP-glucose + H2O + 2 NAD+ <=> UDP-glucuronate + 2 NADH + 2 H+ (R00286, EC 1.1.1.22). Catalysed by UDPglucose 6-dehydrogenase: tuaD (CAURIC_01305).
* Dimethylbenzimidazole <=> N1-(5-Phospho-alpha-D-ribosyl)-5,6-dimethylbenzimidazole. Nicotinate D-ribonucleotide + Dimethylbenzimidazole <=> Nicotinate + N1-(5-Phospho-alpha-D-ribosyl)-5,6-dimethylbenzimidazole + H+ (R04148, EC 2.4.2.21). Catalysed by nicotinate-nucleotide--dimethylbenzimidazole phosphoribosyltransferase: cobU (CAURIC_03935).
* N1-(5-Phospho-alpha-D-ribosyl)-5,6-dimethylbenzimidazole <=> alpha-Ribazole. N1-(5-Phospho-alpha-D-ribosyl)-5,6-dimethylbenzimidazole + H2O <=> alpha-Ribazole + Orthophosphate (R04594, EC 3.1.3.73). Catalysed by ribonuclease H / adenosylcobalamin/alpha-ribazole phosphatase: pspA1 (CAURIC_03755).
* 2-(1,2-Epoxy-1,2-dihydrophenyl)acetyl-CoA <=> 2-Oxepin-2(3H)-ylideneacetyl-CoA (R09837, EC 5.3.3.18). Catalysed by 2-(1,2-epoxy-1,2-dihydrophenyl)acetyl-CoA isomerase: paaG (CAURIC_07785).
* 3-Oxo-5,6-dehydrosuberyl-CoA <=> 5-Carboxy-2-pentenoyl-CoA. 3-Oxo-5,6-dehydrosuberyl-CoA + CoA <=> 5-Carboxy-2-pentenoyl-CoA + Acetyl-CoA (R09839, EC 2.3.1.223). Catalysed by 2-(1,2-epoxy-1,2-dihydrophenyl)acetyl-CoA isomerase: paaG.
* 5-Carboxy-2-pentenoyl-CoA <=> (3S)-3-Hydroxyadipyl-CoA. 5-Carboxy-2-pentenoyl-CoA + H2O <=> (3S)-3-Hydroxyadipyl-CoA (R06942, EC 4.2.1.17). Catalysed by enoyl-CoA hydratase: echA1; 3-hydroxyacyl-CoA dehydrogenase / enoyl-CoA hydratase / 3-hydroxybutyryl-CoA epimerase: fadJ.
* (3S)-3-Hydroxyadipyl-CoA <=> 3-Oxoadipyl-CoA. (3S)-3-Hydroxyadipyl-CoA + NAD+ <=> 3-Oxoadipyl-CoA + NADH + H+ (R06941, EC 1.1.1.157, 1.1.1.35). Catalysed by 3-hydroxybutyryl-CoA dehydrogenase: fadB2 (CAURIC_03460); 3-hydroxyacyl-CoA dehydrogenase / enoyl-CoA hydratase / 3-hydroxybutyryl-CoA epimerase: fadJ.
* L-Leucine <=> 4-Methyl-2-oxopentanoate. L-Leucine + 2-Oxoglutarate <=> 4-Methyl-2-oxopentanoate + L-Glutamate (R01090, EC 2.6.1.42). Catalysed by branched-chain amino acid aminotransferase: ilvE.
* 3-Methylbutanoyl-CoA <=> 3-Methylcrotonyl-CoA. 3-Methylbutanoyl-CoA + FAD <=> 3-Methylcrotonyl-CoA + FADH2 (R04095, EC 1.3.8.7). Catalysed by acyl-CoA dehydrogenase: mmgC2.
* 3-Methylcrotonyl-CoA <=> 3-Methylglutaconyl-CoA. ATP + 3-Methylcrotonyl-CoA + HCO3- <=> ADP + Orthophosphate + 3-Methylglutaconyl-CoA (R04138, EC 6.4.1.4). Catalysed by 3-methylcrotonyl-CoA carboxylase alpha subunit: accA1 (CAURIC_08655).
* Pyruvate <=> L-Alanine. L-Alanine + 2-Oxoglutarate <=> Pyruvate + L-Glutamate (R00258, EC 2.6.1.2). Catalysed by alanine-synthesizing transaminase: alaA (CAURIC_01315).
* (6Z,9Z,12Z,15Z,18Z,21Z)-Tetracosahexaenoyl-CoA => (2E,6Z,9Z,12Z,15Z,18Z,21Z)-Tetracosaheptaenoyl-CoA. (6Z,9Z,12Z,15Z,18Z,21Z)-Tetracosahexaenoyl-CoA + Oxygen <=> (2E,6Z,9Z,12Z,15Z,18Z,21Z)-Tetracosaheptaenoyl-CoA + Hydrogen peroxide (R07934, EC 1.3.3.6). Catalysed by acyl-CoA oxidase: mmgC4.
* (6Z,9Z,12Z,15Z,18Z)-Tetracosapentaenoyl-CoA => (2E,6Z,9Z,12Z,15Z,18Z)-Tetracosahexaenoyl-CoA. (6Z,9Z,12Z,15Z,18Z)-Tetracosapentaenoyl-CoA + Oxygen <=> (2E,6Z,9Z,12Z,15Z,18Z)-Tetracosahexaenoyl-CoA + Hydrogen peroxide (R07950, EC 1.3.3.6). Catalysed by acyl-CoA oxidase: mmgC4.
* Anthraniloyl-CoA <=> 2-Methylquinolin-4-ol. Anthraniloyl-CoA + 2 Malonyl-CoA <=> 2-Methylquinolin-4-ol + 3 CO2 + 3 CoA (R12049, EC 2.3.1.-). Catalysed by acyl carrier protein: acpM (CAURIC_03705).
* Indoleglycerol phosphate <=> Indole. Indoleglycerol phosphate <=> Indole + D-Glyceraldehyde 3-phosphate (R02340, EC 4.2.1.20). Catalysed by tryptophan synthase alpha chain: trpA; tryptophan synthase beta chain: trpB.
* 5,10-Methylenetetrahydrofolate <=> 5-Methyltetrahydrofolate. 5-Methyltetrahydrofolate + NAD+ <=> 5,10-Methylenetetrahydrofolate + NADH + H+ (R07168, EC 1.5.1.54). Catalysed by methylenetetrahydrofolate reductase (NADH): metF (CAURIC_04085).
* 2-Oxo-3-hydroxy-4-phosphobutanoate <=> O-Phospho-4-hydroxy-L-threonine. O-Phospho-4-hydroxy-L-threonine + 2-Oxoglutarate <=> 2-Oxo-3-hydroxy-4-phosphobutanoate + L-Glutamate (R05085, EC 2.6.1.52). Catalysed by phosphoserine aminotransferase: serC.
* O-Phospho-L-serine <=> N-[(2S)-2-Amino-2-carboxyethyl]-L-glutamate. O-Phospho-L-serine + L-Glutamate <=> N-[(2S)-2-Amino-2-carboxyethyl]-L-glutamate + Orthophosphate (R11705, EC 2.5.1.140). Catalysed by N-(2-amino-2-carboxyethyl)-L-glutamate synthase: sbnA (CAURIC_00210).
* Thiamin monophosphate <=> Thiamine. Thiamin monophosphate + H2O <=> Thiamine + Orthophosphate (R02135, EC 3.1.3.100). Catalysed by ribosome biogenesis GTPase / thiamine phosphate phosphatase: rsgA (CAURIC_08855).
* L-Threonine <=> 2-Oxobutanoate. L-Threonine <=> 2-Oxobutanoate + Ammonia (R00996, EC 4.3.1.19). Catalysed by threonine dehydratase: ilvA (CAURIC_07090).
* Ammonia <=> L-Glutamine. ATP + L-Glutamate + Ammonia <=> ADP + Orthophosphate + L-Glutamine (R00253, EC 6.3.1.2). Catalysed by glutamine synthetase: glnA1 (CAURIC_03780), glnA2 (CAURIC_03870).
* Very-long-chain acyl-CoA <=> Very-long-chain alpha-carboxyacyl-CoA. ATP + Very-long-chain acyl-CoA + HCO3- <=> ADP + Orthophosphate + Very-long-chain alpha-carboxyacyl-CoA (R13256, EC 6.4.1.-). Catalysed by acetyl-CoA/propionyl-CoA/long-chain acyl-CoA carboxylase, biotin carboxylase, biotin carboxyl carrier protein: accC1, accC2, accA2; propionyl-CoA/long-chain acyl-CoA carboxylase carboxyl transferase subunit: accD3.
* (2R)-3-Sulfolactate <=> 3-Sulfopyruvate. (2R)-3-Sulfolactate + NAD+ <=> 3-Sulfopyruvate + NADH + H+ (R07136, EC 1.1.1.37). Catalysed by malate dehydrogenase: mdh.
* L-Tyrosine <=> 3-(4-Hydroxyphenyl)pyruvate. L-Tyrosine + 2-Oxoglutarate <=> 3-(4-Hydroxyphenyl)pyruvate + L-Glutamate (R00734, EC 2.6.1.9). Catalysed by histidinol-phosphate aminotransferase: hisC, pat2.
* Propanoyl-CoA <=> Propenoyl-CoA. Propanoyl-CoA + Oxygen <=> Propenoyl-CoA + Hydrogen peroxide (R12356, EC 1.3.3.6). Catalysed by acyl-CoA oxidase: mmgC4.
* O-Phospho-L-homoserine <=> L-Threonine. O-Phospho-L-homoserine + H2O <=> L-Threonine + Orthophosphate (R01466, EC 4.2.3.1). Catalysed by threonine synthase: thrC (CAURIC_03825).
* Adenylated molybdopterin <=> Molybdoenzyme molybdenum cofactor. Adenylated molybdopterin + Molybdate <=> Molybdoenzyme molybdenum cofactor + AMP + H2O (R09735, EC 2.10.1.1). Catalysed by molybdopterin molybdotransferase: moeA (CAURIC_08490).
* L-Serine <=> Pyruvate. L-Serine <=> Pyruvate + Ammonia (R00220, EC 4.3.1.17, 4.3.1.19). Catalysed by L-serine dehydratase: sdaA (CAURIC_08400); threonine dehydratase: ilvA.
* 8-Amino-7-(carboxyamino)nonanoate <=> Dethiobiotin. 8-Amino-7-(carboxyamino)nonanoate + ATP <=> Dethiobiotin + ADP + Orthophosphate (R12934, EC 6.3.3.3). Catalysed by dethiobiotin synthetase: bioD.
* L-Glutamate + L-Cysteine <=> gamma-L-Glutamyl-L-cysteine. ATP + L-Glutamate + L-Cysteine <=> ADP + Orthophosphate + gamma-L-Glutamyl-L-cysteine (R00894, EC 6.3.2.2). Catalysed by glutamate---cysteine ligase / carboxylate-amine ligase: ybdK1 (CAURIC_01820).
* 1D-myo-Inositol 3-phosphate <=> myo-Inositol. 1D-myo-Inositol 3-phosphate + H2O <=> myo-Inositol + Orthophosphate (R01187, EC 3.1.3.25). Catalysed by myo-inositol-1(or 4)-monophosphatase: impA (CAURIC_04350), suhB2 (CAURIC_05965).
* (S)-1-Pyrroline-5-carboxylate <=> L-Proline. L-Proline + NAD+ <=> (S)-1-Pyrroline-5-carboxylate + NADH + H+ (R01248, EC 1.5.1.2). Catalysed by pyrroline-5-carboxylate reductase: proC.
* Prephenate <=> Phenylpyruvate. Prephenate <=> Phenylpyruvate + H2O + CO2 (R01373, EC 4.2.1.51). Catalysed by prephenate dehydratase: pheA (CAURIC_00945).
* Phenylpyruvate <=> L-Phenylalanine. L-Phenylalanine + 2-Oxoglutarate <=> Phenylpyruvate + L-Glutamate (R00694, EC 2.6.1.9). Catalysed by histidinol-phosphate aminotransferase: hisC, pat2.
* Succinate semialdehyde <=> Succinate. Succinate semialdehyde + NAD+ + H2O <=> Succinate + NADH + H+ (R00713, EC 1.2.1.16). Catalysed by succinate-semialdehyde dehydrogenase / glutarate-semialdehyde dehydrogenase: gabD1, gabD2, gabD3.
* Succinate semialdehyde <=> Succinate. Succinate semialdehyde + NADP+ + H2O <=> Succinate + NADPH + H+ (R00714, EC 1.2.1.16, 1.2.1.79). Catalysed by succinate-semialdehyde dehydrogenase / glutarate-semialdehyde dehydrogenase: gabD1, gabD2, gabD3.
* Phosphatidate <=> CDP-diacylglycerol. CTP + Phosphatidate <=> Diphosphate + CDP-diacylglycerol (R01799, EC 2.7.7.41). Catalysed by phosphatidate cytidylyltransferase: cdsA (CAURIC_06410).
* L-Arogenate <=> L-Phenylalanine. L-Arogenate <=> L-Phenylalanine + H2O + CO2 (R00691, EC 4.2.1.51). Catalysed by prephenate dehydratase: pheA.
* Starch <=> D-Glucose 1-phosphate. Starch + Orthophosphate <=> Amylose + D-Glucose 1-phosphate (R02111, EC 2.4.1.1). Catalysed by 4-alpha-glucanotransferase: malQ (CAURIC_03500).
* D-Glucose 1-phosphate <=> D-Glucose 6-phosphate (R08639, EC 5.4.2.2). Catalysed by phosphoglucomutase: pgm.
* UDP-alpha-D-galactose <=> UDP-alpha-D-galactofuranose (R00505, EC 5.4.99.9). Catalysed by UDP-galactopyranose mutase: glf (CAURIC_00990).
* Hexadecanoic acid <=> Palmitoyl-CoA. ATP + Hexadecanoic acid + CoA <=> AMP + Palmitoyl-CoA + Diphosphate (R01280, EC 6.2.1.3). Catalysed by long-chain-fatty-acid---CoA ligase: CAURIC_03510.
* D-Ribose 5-phosphate <=> 5-Phospho-alpha-D-ribose 1-diphosphate. ATP + D-Ribose 5-phosphate <=> AMP + 5-Phospho-alpha-D-ribose 1-diphosphate (R01049, EC 2.7.6.1). Catalysed by ribose-phosphate pyrophosphokinase: prs (CAURIC_08305).
* D-Ribose 5-phosphate + D-Glyceraldehyde 3-phosphate + L-Glutamine <=> Pyridoxal phosphate. D-Ribose 5-phosphate + D-Glyceraldehyde 3-phosphate + L-Glutamine <=> Pyridoxal phosphate + L-Glutamate + 3 H2O + Orthophosphate (R10089, EC 4.3.3.6). Catalysed by pyridoxal 5'-phosphate synthase pdxS subunit: pdxS (CAURIC_05805); pyridoxal 5'-phosphate synthase pdxT subunit: pdxT (CAURIC_05795).
* 2-Oxoadipate <=> Glutaryl-CoA. 2-Oxoadipate + CoA + NAD+ <=> Glutaryl-CoA + CO2 + NADH + H+ (R01933, EC 1.2.1.-). Catalysed by dihydrolipoyl dehydrogenase: lpd.
* Cadaverine <=> N-Hydroxycadaverine. Cadaverine + FADH2 + Oxygen <=> N-Hydroxycadaverine + FAD + H2O (R13598, EC 1.14.13.-). Catalysed by putrescine/cadaverine/1,3-diaminopropane N-hydroxylase: iucD (CAURIC_09735).
* Malonyl-[acyl-carrier protein] + Hexadecanoyl-[acp] <=> 3-Oxostearoyl-[acp]. Hexadecanoyl-[acp] + Malonyl-[acyl-carrier protein] <=> 3-Oxostearoyl-[acp] + Acyl-carrier protein + CO2 (R07762, EC 2.3.1.-). Catalysed by fatty acid synthase, bacteria type: fabF.
* 3-Oxostearoyl-[acp] <=> (3R)-3-Hydroxyoctadecanoyl-[acyl-carrier protein]. 3-Oxostearoyl-[acp] + NADPH + H+ <=> (3R)-3-Hydroxyoctadecanoyl-[acyl-carrier protein] + NADP+ (R07763, EC 1.1.1.100, 2.3.1.-). Catalysed by 3-oxoacyl-[acyl-carrier protein] reductase: fabG2; fatty acid synthase, bacteria type: fabF.
* (3R)-3-Hydroxyoctadecanoyl-[acyl-carrier protein] <=> (2E)-Octadecenoyl-[acp]. (3R)-3-Hydroxyoctadecanoyl-[acyl-carrier protein] <=> (2E)-Octadecenoyl-[acp] + H2O (R07764, EC 2.3.1.-). Catalysed by fatty acid synthase, bacteria type: fabF.
* (2E)-Octadecenoyl-[acp] <=> Octadecanoyl-[acyl-carrier protein]. (2E)-Octadecenoyl-[acp] + NADH + H+ <=> Octadecanoyl-[acyl-carrier protein] + NAD+ (R07765, EC 2.3.1.-). Catalysed by fatty acid synthase, bacteria type: fabF.
* CoA <=> Acyl-carrier protein. CoA + Apo-[acyl-carrier protein] <=> Adenosine 3',5'-bisphosphate + Acyl-carrier protein (R01625, EC 2.7.8.7). Catalysed by holo-[acyl-carrier protein] synthase: acpS (CAURIC_07110); enterobactin synthetase component D / holo-[acyl-carrier protein] synthase: npt (CAURIC_06250).
* Hexadecanoyl-[acp] <=> Palmitoyl-CoA. Hexadecanoyl-[acp] + CoA <=> Palmitoyl-CoA + Acyl-carrier protein (R10700, EC 2.3.1.-). Catalysed by fatty acid synthase, bacteria type: fabF.
* Acetoacetyl-CoA <=> Acetoacetate. Succinyl-CoA + Acetoacetate <=> Succinate + Acetoacetyl-CoA (R00410, EC 2.8.3.5). Catalysed by 3-oxoacid CoA-transferase subunit A: scoA (CAURIC_00280); 3-oxoacid CoA-transferase subunit B: scoB (CAURIC_00285).
* Acetoacetyl-CoA <=> (S)-3-Hydroxybutanoyl-CoA. (S)-3-Hydroxybutanoyl-CoA + NADP+ <=> Acetoacetyl-CoA + NADPH + H+ (R01976, EC 1.1.1.157). Catalysed by 3-hydroxybutyryl-CoA dehydrogenase: fadB2.
* (S)-3-Hydroxybutanoyl-CoA <=> (R)-3-Hydroxybutanoyl-CoA (R03276, EC 5.1.2.3). Catalysed by 3-hydroxyacyl-CoA dehydrogenase / enoyl-CoA hydratase / 3-hydroxybutyryl-CoA epimerase: fadJ.
* 3-Oxopropanoate <=> beta-Alanine. beta-Alanine + 2-Oxoglutarate <=> 3-Oxopropanoate + L-Glutamate (R00908, EC 2.6.1.55). Catalysed by taurine---2-oxoglutarate transaminase: tpa (CAURIC_03470).
* Propanoyl-CoA <=> Propanoyl phosphate. Propanoyl-CoA + Orthophosphate <=> Propanoyl phosphate + CoA (R00921, EC 2.3.1.8). Catalysed by phosphate acetyltransferase: pta.
* Fumarate <=> L-Aspartate. L-Aspartate <=> Fumarate + Ammonia (R00490, EC 4.3.1.1). Catalysed by aspartate ammonia-lyase: aspA (CAURIC_05220).
* L-Glutamate <=> L-Glutamine. L-Glutamine + H2O <=> L-Glutamate + Ammonia (R00256, EC 3.5.1.2, 6.3.5.5). Catalysed by glutaminase: glsA2 (CAURIC_04440); carbamoyl-phosphate synthase large subunit: carB; carbamoyl-phosphate synthase small subunit: carA2; phosphoribosylformylglycinamidine synthase subunit PurQ / glutaminase: purQ.
* L-Glutamate <=> D-Glutamate (R00260, EC 5.1.1.3). Catalysed by glutamate racemase: murI (CAURIC_02985).
* 2-Oxoglutarate <=> L-Glutamate. 2 L-Glutamate + NADP+ <=> L-Glutamine + 2-Oxoglutarate + NADPH + H+ (R00114, EC 1.4.1.13). Catalysed by glutamate synthase (NADPH) large chain: gltB1; glutamate synthase (NADPH) small chain: gltB2.
* L-Glutamate <=> (S)-1-Pyrroline-5-carboxylate. (S)-1-Pyrroline-5-carboxylate + NAD+ + 2 H2O <=> L-Glutamate + NADH + H+ (R00707, EC 1.2.1.88). Catalysed by RHH-type transcriptional regulator, proline utilization regulon repressor / proline dehydrogenase / delta 1-pyrroline-5-carboxylate dehydrogenase: putA.
* L-erythro-4-Hydroxyglutamate <=> L-1-Pyrroline-3-hydroxy-5-carboxylate. L-1-Pyrroline-3-hydroxy-5-carboxylate + NAD+ + 2 H2O <=> L-erythro-4-Hydroxyglutamate + NADH + H+ (R04444, EC 1.2.1.88). Catalysed by RHH-type transcriptional regulator, proline utilization regulon repressor / proline dehydrogenase / delta 1-pyrroline-5-carboxylate dehydrogenase: putA.
* L-erythro-4-Hydroxyglutamate <=> L-1-Pyrroline-3-hydroxy-5-carboxylate. L-1-Pyrroline-3-hydroxy-5-carboxylate + NADP+ + 2 H2O <=> L-erythro-4-Hydroxyglutamate + NADPH + H+ (R04445, EC 1.2.1.88). Catalysed by RHH-type transcriptional regulator, proline utilization regulon repressor / proline dehydrogenase / delta 1-pyrroline-5-carboxylate dehydrogenase: putA.
* L-erythro-4-Hydroxyglutamate <=> L-4-Hydroxyglutamate semialdehyde. L-erythro-4-Hydroxyglutamate + NADH + H+ <=> L-4-Hydroxyglutamate semialdehyde + NAD+ + H2O (R05051, EC 1.2.1.88). Catalysed by RHH-type transcriptional regulator, proline utilization regulon repressor / proline dehydrogenase / delta 1-pyrroline-5-carboxylate dehydrogenase: putA.
* Acetaldehyde <=> Acetate. Acetaldehyde + NADP+ + H2O <=> Acetate + NADPH + H+ (R00711, EC 1.2.1.-). Catalysed by aldehyde dehydrogenase: thcA (CAURIC_01465).
* Pyruvate <=> Acetyl-CoA. Pyruvate + CoA + NAD+ <=> Acetyl-CoA + CO2 + NADH + H+ (R00209, EC 1.2.1.104). Catalysed by pyruvate dehydrogenase E1 component: aceE (CAURIC_03715); dihydrolipoyl dehydrogenase: lpd; pyruvate dehydrogenase E2 component (dihydrolipoyllysine-residue acetyltransferase): aceF (CAURIC_03900).
* Pyruvate <=> (S)-Lactate. (S)-Lactate + NAD+ <=> Pyruvate + NADH + H+ (R00703, EC 1.1.1.27). Catalysed by L-lactate dehydrogenase: ldh1 (CAURIC_00910).
* Pyruvate <=> L-Cysteine. L-Cysteine + H2O <=> Hydrogen sulfide + Pyruvate + Ammonia (R00782, EC 4.4.1.13). Catalysed by cysteine-S-conjugate beta-lyase: patB.
* L-Cystine <=> Thiocysteine. L-Cystine + H2O <=> Pyruvate + Ammonia + Thiocysteine (R02408, EC 4.4.1.13). Catalysed by cysteine-S-conjugate beta-lyase: patB.
* D-Alanine <=> D-Alanyl-D-alanine. ATP + 2 D-Alanine <=> ADP + Orthophosphate + D-Alanyl-D-alanine (R01150, EC 6.3.2.4). Catalysed by D-alanine-D-alanine ligase: ddl (CAURIC_06635).
* Pyruvate <=> Mercaptopyruvate. Mercaptopyruvate + Thioredoxin <=> Hydrogen sulfide + Pyruvate + Thioredoxin disulfide (R03105, EC 2.8.1.2). Catalysed by thiosulfate/3-mercaptopyruvate sulfurtransferase: sseA1 (CAURIC_01470), sseA2 (CAURIC_09085).
* Pyruvate <=> Acetate. Pyruvate + Ubiquinone + H2O <=> Acetate + Ubiquinol + CO2 (R03145, EC 1.2.5.1). Catalysed by pyruvate dehydrogenase (quinone): poxB (CAURIC_03970).
* L-Cysteine + [Enzyme]-cysteine <=> [Enzyme]-S-sulfanylcysteine. [Enzyme]-cysteine + L-Cysteine <=> [Enzyme]-S-sulfanylcysteine + L-Alanine (R07460, EC 2.8.1.7). Catalysed by cysteine desulfurase: iscS (CAURIC_07155).
* Taurine <=> Sulfoacetaldehyde. Taurine + 2-Oxoglutarate <=> Sulfoacetaldehyde + L-Glutamate (R01684, EC 2.6.1.55). Catalysed by taurine---2-oxoglutarate transaminase: tpa.
* Phosphoenolpyruvate <=> Pyruvate. Nucleoside triphosphate + Pyruvate <=> NDP + Phosphoenolpyruvate (R02320, EC 2.7.1.40). Catalysed by pyruvate kinase: pyk.
* 2-Oxoglutarate <=> Succinyl-CoA. 2-Oxoglutarate + CoA + NAD+ <=> Succinyl-CoA + CO2 + NADH + H+ (R08549, EC 1.2.1.105). Catalysed by dihydrolipoyl dehydrogenase: lpd; multifunctional 2-oxoglutarate metabolism enzyme: odhA.
* D-Glutamate <=> D-Glutamine. D-Glutamine + H2O <=> D-Glutamate + Ammonia (R01579, EC 3.5.1.2). Catalysed by glutaminase: glsA2; phosphoribosylformylglycinamidine synthase subunit PurQ / glutaminase: purQ.
* 2-Methylpropanoyl-CoA <=> 2-Methylprop-2-enoyl-CoA. 2-Methylpropanoyl-CoA + Acceptor <=> 2-Methylprop-2-enoyl-CoA + Reduced acceptor (R02661, EC 1.3.8.5, 1.3.8.7). Catalysed by acyl-CoA dehydrogenase: mmgC2; short-chain 2-methylacyl-CoA dehydrogenase: mmgC3 (CAURIC_08650).
* 2-Methylprop-2-enoyl-CoA <=> (S)-3-Hydroxyisobutyryl-CoA. 2-Methylprop-2-enoyl-CoA + H2O <=> (S)-3-Hydroxyisobutyryl-CoA (R04224, EC 4.2.1.17). Catalysed by enoyl-CoA hydratase: echA1; 3-hydroxyacyl-CoA dehydrogenase / enoyl-CoA hydratase / 3-hydroxybutyryl-CoA epimerase: fadJ.
* 2-Phenylacetamide <=> Phenylacetic acid. 2-Phenylacetamide + H2O <=> Phenylacetic acid + Ammonia (R02540, EC 3.5.1.4). Catalysed by amidase: gatA1 (CAURIC_05090).
* L-Phenylalanine <=> 2-Phenylacetamide. L-Phenylalanine + Oxygen <=> 2-Phenylacetamide + CO2 (R00698, EC 1.11.1.21). Catalysed by catalase-peroxidase: katG (CAURIC_00080).
* Mandelonitrile <=> Prunasin. Prunasin + H2O <=> Mandelonitrile + D-Glucose (R02558, EC 3.2.1.21). Catalysed by beta-glucosidase: bglA (CAURIC_10940).
* Prunasin <=> Amygdalin. Prunasin + D-Glucose <=> Amygdalin + H2O (R02985, EC 3.2.1.21). Catalysed by beta-glucosidase: bglA.
* Quercetin <=> Isoquercitrin. Isoquercitrin + H2O <=> Quercetin + beta-D-Glucose (R13065, EC 3.2.1.21). Catalysed by beta-glucosidase: bglA.
* 4-Coumaryl alcohol <=> p-Hydroxyphenyl lignin (R04007, EC 1.11.1.21). Catalysed by catalase-peroxidase: katG.
* Coniferyl alcohol <=> Guaiacyl lignin (R02596, EC 1.11.1.21). Catalysed by catalase-peroxidase: katG.
* Sinapyl alcohol <=> Syringyl lignin (R03919, EC 1.11.1.21). Catalysed by catalase-peroxidase: katG.
* Itaconate <=> Itaconyl-CoA. ATP + Itaconate + CoA <=> ADP + Orthophosphate + Itaconyl-CoA (R02404, EC 6.2.1.5). Catalysed by succinyl-CoA synthetase alpha subunit: sucD; succinyl-CoA synthetase beta subunit: sucC.
* D-Fructose 6-phosphate <=> D-Fructose 1,6-bisphosphate. Diphosphate + D-Fructose 6-phosphate <=> Orthophosphate + D-Fructose 1,6-bisphosphate (R00764, EC 2.7.1.90). Catalysed by ATP-dependent phosphofructokinase / diphosphate-dependent phosphofructokinase: pfkA.
* GTP <=> Guanosine 3'-diphosphate 5'-triphosphate. ATP + GTP <=> AMP + Guanosine 3'-diphosphate 5'-triphosphate (R00429, EC 2.7.6.5). Catalysed by GTP diphosphokinase / guanosine-3',5'-bis(diphosphate) 3'-diphosphatase: relA (CAURIC_05740).
* Guanosine 3'-diphosphate 5'-triphosphate <=> Guanosine 3',5'-bis(diphosphate). Guanosine 3'-diphosphate 5'-triphosphate + H2O <=> Guanosine 3',5'-bis(diphosphate) + Orthophosphate (R03409, EC 3.6.1.11, 3.6.1.40). Catalysed by exopolyphosphatase / guanosine-5'-triphosphate,3'-diphosphate pyrophosphatase: gppA (CAURIC_07920), ppx (CAURIC_10235).
* Guanosine 3',5'-bis(diphosphate) <=> GDP. Guanosine 3',5'-bis(diphosphate) + H2O <=> GDP + Diphosphate (R00336, EC 3.1.7.2). Catalysed by GTP diphosphokinase / guanosine-3',5'-bis(diphosphate) 3'-diphosphatase: relA.
* GDP <=> GTP. GTP + Pyruvate <=> GDP + Phosphoenolpyruvate (R00430, EC 2.7.1.40). Catalysed by pyruvate kinase: pyk.
* GTP <=> 3',5'-Cyclic GMP. GTP <=> 3',5'-Cyclic GMP + Diphosphate (R00434, EC 4.6.1.1). Catalysed by adenylate cyclase: cyaB (CAURIC_10470).
* Guanosine <=> Guanine. Guanosine + H2O <=> Guanine + D-Ribose (R01677, EC 3.2.2.1). Catalysed by purine nucleosidase: rihB (CAURIC_01580).
* Guanine <=> GMP. GMP + Diphosphate <=> Guanine + 5-Phospho-alpha-D-ribose 1-diphosphate (R01229, EC 2.4.2.8). Catalysed by hypoxanthine phosphoribosyltransferase: hpt (CAURIC_01910).
* Xanthosine <=> Xanthine. Xanthosine + H2O <=> Xanthine + D-Ribose (R02143, EC 3.2.2.1). Catalysed by purine nucleosidase: rihB.
* Xanthine <=> Xanthosine 5'-phosphate. Xanthosine 5'-phosphate + Diphosphate <=> Xanthine + 5-Phospho-alpha-D-ribose 1-diphosphate (R02142, EC 2.4.2.8). Catalysed by hypoxanthine phosphoribosyltransferase: hpt.
* Xanthosine 5'-phosphate <=> Xanthosine. Xanthosine 5'-phosphate + H2O <=> Xanthosine + Orthophosphate (R02719, EC 3.1.3.5). Catalysed by 5'-nucleotidase: yhcR.
* Xanthosine <=> Xanthine. Xanthosine + Orthophosphate <=> Xanthine + alpha-D-Ribose 1-phosphate (R02297, EC 2.4.2.1). Catalysed by purine-nucleoside phosphorylase: punA.
* dGTP <=> Deoxyguanosine. dGTP + H2O <=> Deoxyguanosine + Triphosphate (R01856, EC 3.1.5.1). Catalysed by dGTPase: dgt (CAURIC_03615).
* Deoxyguanosine <=> dGMP. dGMP + H2O <=> Deoxyguanosine + Orthophosphate (R01968, EC 3.1.3.5). Catalysed by 5'-nucleotidase: yhcR.
* Deoxyguanosine <=> Guanine. Deoxyguanosine + Orthophosphate <=> Guanine + 2-Deoxy-D-ribose 1-phosphate (R01969, EC 2.4.2.1). Catalysed by purine-nucleoside phosphorylase: punA.
* Dihydrofolate <=> Folate. Dihydrofolate + NAD+ <=> Folate + NADH + H+ (R02235, EC 1.5.1.3). Catalysed by dihydrofolate reductase: folA.
* Folate <=> Tetrahydrofolate. Tetrahydrofolate + 2 NAD+ <=> Folate + 2 NADH + 2 H+ (R00937, EC 1.5.1.3). Catalysed by dihydrofolate reductase: folA.
* Tetrahydrofolate <=> 10-Formyltetrahydrofolate. L-Methionyl-tRNA + 10-Formyltetrahydrofolate <=> Tetrahydrofolate + N-Formylmethionyl-tRNA (R03940, EC 2.1.2.9). Catalysed by methionyl-tRNA formyltransferase: fmt (CAURIC_05540).
* Tetrahydrofolate <=> 5,10-Methenyltetrahydrofolate. 5'-Phosphoribosylglycinamide + 5,10-Methenyltetrahydrofolate + H2O <=> 5'-Phosphoribosyl-N-formylglycinamide + Tetrahydrofolate (R04326, EC 2.1.2.2). Catalysed by phosphoribosylglycinamide formyltransferase 1: purN.
* Folate <=> Tetrahydrofolate. Tetrahydrofolate + 2 NADP+ <=> Folate + 2 NADPH + 2 H+ (R00940, EC 1.5.1.3). Catalysed by dihydrofolate reductase: folA.
* Dihydrofolate <=> Folate. Dihydrofolate + NADP+ <=> Folate + NADPH + H+ (R02236, EC 1.5.1.3). Catalysed by dihydrofolate reductase: folA.
* L-Methionine <=> Methanethiol. O-Acetyl-L-homoserine + Methanethiol <=> L-Methionine + Acetate (R00651, EC 2.5.1.49). Catalysed by O-acetylhomoserine (thiol)-lyase: metZ (CAURIC_09225).
* Thiosulfate <=> Sulfite. Thiosulfate + Cyanide ion <=> Sulfite + Thiocyanate (R01931, EC 2.8.1.1). Catalysed by thiosulfate/3-mercaptopyruvate sulfurtransferase: sseA1, sseA2.
* Adenosine <=> Adenine. Adenosine + H2O <=> Adenine + D-Ribose (R01245, EC 3.2.2.1). Catalysed by purine nucleosidase: rihB.
* Adenosine <=> Adenine. Adenosine + Orthophosphate <=> Adenine + alpha-D-Ribose 1-phosphate (R01561, EC 2.4.2.1). Catalysed by purine-nucleoside phosphorylase: punA; purine-nucleoside/S-methyl-5'-thioadenosine phosphorylase / adenosine deaminase: yfiH.
* AMP <=> Adenine. AMP + Diphosphate <=> Adenine + 5-Phospho-alpha-D-ribose 1-diphosphate (R00190, EC 2.4.2.7). Catalysed by adenine phosphoribosyltransferase: apt (CAURIC_05745).
* ATP <=> 3',5'-Cyclic AMP. ATP <=> 3',5'-Cyclic AMP + Diphosphate (R00089, EC 4.6.1.1). Catalysed by adenylate cyclase: cyaB.
* dATP <=> dADP. dATP + Pyruvate <=> dADP + Phosphoenolpyruvate (R01138, EC 2.7.1.40). Catalysed by pyruvate kinase: pyk.
* dADP <=> dAMP. ATP + dAMP <=> ADP + dADP (R01547, EC 2.7.4.3). Catalysed by adenylate kinase: adk.
* dAMP <=> Deoxyadenosine. dAMP + H2O <=> Deoxyadenosine + Orthophosphate (R02088, EC 3.1.3.5). Catalysed by 5'-nucleotidase: yhcR.
* Deoxyadenosine <=> Deoxyinosine. Deoxyadenosine + H2O <=> Deoxyinosine + Ammonia (R02556, EC 3.5.4.4). Catalysed by adenosine deaminase: CAURIC_09175.
* Deoxyadenosine <=> Adenine. Deoxyadenosine + Orthophosphate <=> Adenine + 2-Deoxy-D-ribose 1-phosphate (R02557, EC 2.4.2.1). Catalysed by purine-nucleoside phosphorylase: punA.
* Methanesulfonic acid <=> Sulfite. Methanesulfonic acid + Reduced FMN + Oxygen <=> FMN + Sulfite + H2O + Formaldehyde (R10206, EC 1.14.14.34, 1.14.14.5). Catalysed by FMN reductase: ssuE (CAURIC_02685).
* 1-(5'-Phosphoribosyl)-5-amino-4-imidazolecarboxamide <=> 5-Amino-4-imidazolecarboxyamide. 1-(5'-Phosphoribosyl)-5-amino-4-imidazolecarboxamide + Diphosphate <=> 5-Amino-4-imidazolecarboxyamide + 5-Phospho-alpha-D-ribose 1-diphosphate (R04378, EC 2.4.2.7). Catalysed by adenine phosphoribosyltransferase: apt.
* Inosine <=> Hypoxanthine. Inosine + H2O <=> Hypoxanthine + D-Ribose (R01770, EC 3.2.2.1, 3.2.2.2). Catalysed by purine nucleosidase: rihB; inosine/uridine nucleosidase: rihA (CAURIC_11285).
* Hypoxanthine <=> Deoxyinosine. Deoxyinosine + Orthophosphate <=> Hypoxanthine + 2-Deoxy-D-ribose 1-phosphate (R02748, EC 2.4.2.1). Catalysed by purine-nucleoside phosphorylase: punA.
* IMP <=> Hypoxanthine. IMP + Diphosphate <=> Hypoxanthine + 5-Phospho-alpha-D-ribose 1-diphosphate (R01132, EC 2.4.2.8). Catalysed by hypoxanthine phosphoribosyltransferase: hpt.
* Dimethylallyl diphosphate <=> tRNA containing 6-isopentenyladenosine. Dimethylallyl diphosphate + tRNA adenine <=> Diphosphate + tRNA containing 6-isopentenyladenosine (R01122, EC 2.5.1.75). Catalysed by tRNA dimethylallyltransferase: miaA (CAURIC_06100).
* 3-Methyl-2-oxobutanoic acid <=> L-Valine. L-Valine + Pyruvate <=> 3-Methyl-2-oxobutanoic acid + L-Alanine (R01215, EC 2.6.1.66). Catalysed by alanine-synthesizing transaminase: alaA.
* D-Fructose 1-phosphate <=> Glycerone phosphate. D-Fructose 1-phosphate <=> Glycerone phosphate + D-Glyceraldehyde (R02568, EC 4.1.2.13). Catalysed by fructose-bisphosphate aldolase, class II: fba.
* alpha-D-Glucose <=> beta-D-Glucose (R01602, EC 5.1.3.3). Catalysed by aldose 1-epimerase: galM.
* beta-D-Glucose <=> beta-D-Glucose 6-phosphate. ATP + beta-D-Glucose <=> ADP + beta-D-Glucose 6-phosphate (R01600, EC 2.7.1.2). Catalysed by glucokinase: glkA.
* beta-D-Glucose <=> beta-D-Glucose 6-phosphate. Polyphosphate + beta-D-Glucose <=> Polyphosphate + beta-D-Glucose 6-phosphate (R02187, EC 2.7.1.63). Catalysed by polyphosphate glucokinase: ppgK.
* alpha-D-Glucose 6-phosphate <=> alpha-D-Glucose. Protein N(pi)-phospho-L-histidine + D-Glucose <=> Protein histidine + alpha-D-Glucose 6-phosphate (R02738, EC 2.7.1.199). Catalysed by sugar PTS system EIIA component: crr (CAURIC_01475).
* CTP <=> CMP. CTP + H2O <=> CMP + Diphosphate (R00515, EC 3.6.1.-). Catalysed by nucleoside triphosphate pyrophosphatase: maf (CAURIC_09065).
* CMP <=> Cytidine. CMP + H2O <=> Cytidine + Orthophosphate (R00511, EC 3.1.3.5). Catalysed by 5'-nucleotidase: yhcR.
* Uridine <=> Uracil. Uridine + H2O <=> Uracil + D-Ribose (R01080, EC 3.2.2.3). Catalysed by inosine/uridine nucleosidase: rihA.
* dCTP <=> dUTP. dCTP + H2O <=> dUTP + Ammonia (R02325, EC 3.5.4.13). Catalysed by dCTP deaminase: dcd (CAURIC_01270).
* dUDP <=> dUMP. ATP + dUMP <=> ADP + dUDP (R02098, EC 2.7.4.9). Catalysed by dTMP kinase: tmk.
* L-Serine <=> Dehydroalanine. L-Serine <=> Dehydroalanine + H2O (R00590, EC 4.3.1.17). Catalysed by L-serine dehydratase: sdaA.
* L-Serine <=> 5,10-Methylenetetrahydromethanopterin. L-Serine + 5,6,7,8-Tetrahydromethanopterin <=> 5,10-Methylenetetrahydromethanopterin + Glycine + H2O (R09099, EC 2.1.2.1). Catalysed by glycine hydroxymethyltransferase: glyA1.
* Chitobiose <=> N-Acetyl-D-glucosamine. Chitobiose + H2O <=> 2 N-Acetyl-D-glucosamine (R00022, EC 3.2.1.52). Catalysed by beta-N-acetylhexosaminidase: nagZ (CAURIC_01240).
* Uroporphyrinogen I <=> Coproporphyrinogen I. Uroporphyrinogen I <=> Coproporphyrinogen I + 4 CO2 (R04972, EC 4.1.1.37). Catalysed by uroporphyrinogen decarboxylase: hemE.
* Heme <=> Heme O. Heme + H2O + trans,trans-Farnesyl diphosphate <=> Heme O + Diphosphate (R07411, EC 2.5.1.141). Catalysed by heme o synthase: ctaB (CAURIC_05430).
* Heme O <=> Heme A. Heme O + H2O + 2 Acceptor <=> Heme A + 2 Reduced acceptor (R07412, EC 1.17.99.9). Catalysed by heme a synthase: ctaA (CAURIC_05425).
* Heme <=> Biliverdin. Heme + 6 Reduced ferredoxin + 3 Oxygen + 6 H+ <=> Biliverdin + Fe2+ + CO + 6 Oxidized ferredoxin + 3 H2O (R11579, EC 1.14.15.20). Catalysed by heme oxygenase (biliverdin-producing, ferredoxin): hmuO (CAURIC_02155).
* Hydroxyproline <=> L-1-Pyrroline-3-hydroxy-5-carboxylate. Hydroxyproline + NAD+ <=> L-1-Pyrroline-3-hydroxy-5-carboxylate + NADH + H+ (R03291, EC 1.5.1.2). Catalysed by pyrroline-5-carboxylate reductase: proC.
* Hydroxyproline <=> L-1-Pyrroline-3-hydroxy-5-carboxylate. Hydroxyproline + NADP+ <=> L-1-Pyrroline-3-hydroxy-5-carboxylate + NADPH + H+ (R03293, EC 1.5.1.2). Catalysed by pyrroline-5-carboxylate reductase: proC.
* alpha-D-Ribose 1-phosphate <=> D-Ribose 5-phosphate (R01057, EC 5.4.2.2). Catalysed by phosphoglucomutase: pgm.

Name of this pathway: Metabolic pathways - Corynebacterium auriscanis
KEGG pathway caus01100
